One subsystem of Gvaginalis_draftGEM_v4 (V-Varga/Vaginomics__GEMs_MCMM), a genome-scale metabolic model of an organism or community that the file does not name: 29 reactions and 47 genes.

reaction | equation | compartment | EC | gene rule | PMID
UTP ammonia ligase ADP forming | ATP + Ammonia + UTP <-> ADP + Orthophosphate + CTP | system | 6.3.4.2 | Gvaginalis_WP_004113351.1 or HMPREF9231_0452 | -
CTP diphosphohydrolase diphosphate forming | H2O + CTP <-> Diphosphate + CMP | system | 3.6.1.-, 3.6.1.65, 3.6.1.9 | Gvaginalis_WP_009993881.1 or HMPREF9231_1239 | -
UTP L glutamine amido ligase ADP forming | H2O + ATP + L_Glutamine + UTP <-> ADP + Orthophosphate + L_Glutamate + CTP | system | 6.3.4.2 | Gvaginalis_WP_004113351.1 or HMPREF9231_0452 | -
HCO3 L glutamine amido ligase ADP forming carbamate phosphorylating | H2O + 2 ATP + L_Glutamine + HCO3 <-> 2 ADP + Orthophosphate + L_Glutamate + Carbamoyl_phosphate | system | 6.3.5.5 | Gvaginalis_WP_004111766.1 or Gvaginalis_WP_004111767.1 or HMPREF9231_0806 or HMPREF9231_0807 | -
carbamoyl phosphate L aspartate carbamoyltransferase | L_Aspartate + Carbamoyl_phosphate <-> Orthophosphate + N Carbamoyl L aspartate | system | 2.1.3.2 | Gvaginalis_WP_009993908.1 or HMPREF9231_0816 | -
S dihydroorotate amidohydrolase | H2O + S Dihydroorotate <-> N Carbamoyl L aspartate | system | 3.5.2.3 | Gvaginalis_WP_004111776.1 or HMPREF9231_0815 | -
CTP formate 2 oxidoreductase | Formate + CTP <-> H2O + CO2 + dCTP | system | 1.1.98.6 | Gvaginalis_WP_004112200.1 or HMPREF9231_1131 | -
dCTP_aminohydrolase | H2O + dCTP <-> Ammonia + dUTP | system | 3.5.4.13 | Gvaginalis_WP_004113895.1 or HMPREF9231_0072 | -
dUTP_nucleotidohydrolase | H2O + dUTP <-> Diphosphate + dUMP | system | 3.6.1.23 | Gvaginalis_WP_009993670.1 or HMPREF9231_0929 | -
ATP dUMP phosphotransferase | ATP + dUMP <-> ADP + dUDP | system | 2.7.4.4, 2.7.4.9 | Gvaginalis_WP_004118180.1 or HMPREF9231_1283 | -
2 deoxyuridine 5 diphosphate oxidized thioredoxin 2 oxidoreductase | H2O + Thioredoxin_disulfide + dUDP <-> UDP + Thioredoxin | system | 1.17.4.1 | Gvaginalis_WP_004114270.1 or Gvaginalis_WP_013399775.1 or HMPREF9231_0188 or HMPREF9231_0189 | -
2 deoxycytidine diphosphate oxidized thioredoxin 2 oxidoreductase | H2O + Thioredoxin_disulfide + dCDP <-> CDP + Thioredoxin | system | 1.17.4.1 | Gvaginalis_WP_004114270.1 or Gvaginalis_WP_013399775.1 or HMPREF9231_0188 or HMPREF9231_0189 | -
ATP CMP phosphotransferase | ATP + CMP <-> ADP + CDP | system | 2.7.4.14, 2.7.4.25 | Gvaginalis_WP_009994715.1 | -
5 10 Methylenetetrahydrofolate dUMP C methyltransferase | 5 10 Methylenetetrahydrofolate + dUMP <-> dTMP + Dihydrofolate | system | 2.1.1.45 | Gvaginalis_WP_004574972.1 or HMPREF9231_1008 | -
ATP dTMP phosphotransferase | ATP + dTMP <-> ADP + dTDP | system | 2.7.4.12, 2.7.4.9 | Gvaginalis_WP_004118180.1 or HMPREF9231_1283 | -
dTTP_diphosphohydrolase | H2O + dTTP <-> Diphosphate + dTMP | system | 3.6.1.-, 3.6.1.9 | Gvaginalis_WP_009993881.1 or HMPREF9231_1239 | -
UTP formate 2 oxidoreductase | Formate + UTP <-> H2O + CO2 + dUTP | system | 1.1.98.6 | Gvaginalis_WP_004112200.1 or HMPREF9231_1131 | -
uridine triphosphate pyrophosphohydrolase | H2O + UTP <-> Diphosphate + UMP | system | 3.6.1.-, 3.6.1.9 | Gvaginalis_WP_009993881.1 or HMPREF9231_1239 | -
ATP UMP phosphotransferase | ATP + UMP <-> ADP + UDP | system | 2.7.4.14, 2.7.4.22, 2.7.4.4 | Gvaginalis_WP_004111656.1 or HMPREF9231_0762 | -
orotidine 5 phosphate carboxy lyase UMP forming | Orotidine 5 phosphate <-> CO2 + UMP | system | 4.1.1.23 | Gvaginalis_WP_004138240.1 or HMPREF9231_0805 or HMPREF9231_0814 | -
UMP diphosphate phospho alpha D ribosyltransferase | Diphosphate + UMP <-> Uracil + 5 Phospho alpha D ribose 1 diphosphate | system | 2.4.2.9 | Gvaginalis_WP_004114100.1 or HMPREF9231_1368 | -
uridine_ribohydrolase | H2O + Uridine <-> Uracil + D_Ribose | system | 3.2.2.3, 3.2.2.8 | Gvaginalis_WP_004112414.1 or Gvaginalis_WP_004113476.1 or Gvaginalis_WP_009994130.1 or HMPREF9231_0391 | -
cytidine_ribohydrolase | H2O + Cytidine <-> D_Ribose + Cytosine | system | 3.2.2.8 | Gvaginalis_WP_004112414.1 or Gvaginalis_WP_009994130.1 | -
Orotidine 5 phosphate diphosphate phospho alpha D ribosyl transferase | Diphosphate + Orotidine 5 phosphate <-> 5 Phospho alpha D ribose 1 diphosphate + Orotate | system | 2.4.2.10 | Gvaginalis_WP_004115202.1 or HMPREF9231_0811 | -
S dihydroorotate quinone oxidoreductase | S Dihydroorotate + Quinone <-> Orotate + Hydroquinone C15603 | system | 1.3.5.2 | Gvaginalis_WP_009994680.1 or HMPREF9231_1161 | -
S dihydroorotate NAD oxidoreductase | NAD + S Dihydroorotate <-> NADH + H + Orotate | system | 1.3.1.14 | Gvaginalis_WP_004111773.1 or Gvaginalis_WP_004138030.1 or HMPREF9231_0812 or HMPREF9231_0813 | -
R09981 | NADH + H + Z 3 Ureidoacrylate peracid <-> H2O + NAD + Ureidoacrylate | system | - | - | -
ATP dCMP phosphotransferase | ATP + dCMP <-> ADP + dCDP | system | 2.7.4.14, 2.7.4.25 | Gvaginalis_WP_009994715.1 | -
ATP pseudouridine 5 phosphotransferase | ATP + Pseudouridine <-> ADP + Pseudouridine 5 phosphate | system | 2.7.1.83 | Gvaginalis_WP_004113479.1 | -

Genes: Gvaginalis_WP_004111656.1, HMPREF9231_0762, Gvaginalis_WP_009993881.1, HMPREF9231_1239, Gvaginalis_WP_004113351.1, HMPREF9231_0452, Gvaginalis_WP_004111766.1, Gvaginalis_WP_004111767.1, HMPREF9231_0806, HMPREF9231_0807, Gvaginalis_WP_004138240.1, HMPREF9231_0805, HMPREF9231_0814, Gvaginalis_WP_004114100.1, HMPREF9231_1368, Gvaginalis_WP_004112414.1, Gvaginalis_WP_004113476.1, Gvaginalis_WP_009994130.1, HMPREF9231_0391, Gvaginalis_WP_009993908.1, HMPREF9231_0816, Gvaginalis_WP_009994680.1, HMPREF9231_1161, Gvaginalis_WP_004111773.1, Gvaginalis_WP_004138030.1, HMPREF9231_0812, HMPREF9231_0813, Gvaginalis_WP_004115202.1, HMPREF9231_0811, Gvaginalis_WP_004111776.1, HMPREF9231_0815, Gvaginalis_WP_004114270.1, Gvaginalis_WP_013399775.1, HMPREF9231_0188, HMPREF9231_0189, Gvaginalis_WP_004118180.1, HMPREF9231_1283, Gvaginalis_WP_009993670.1, HMPREF9231_0929, Gvaginalis_WP_004574972.1, HMPREF9231_1008, Gvaginalis_WP_004113895.1, HMPREF9231_0072, Gvaginalis_WP_004112200.1, HMPREF9231_1131, Gvaginalis_WP_009994715.1, Gvaginalis_WP_004113479.1

Subsystem: Pyrimidine metabolism